# Cardiolipin Biosynthesis CL(22:5(7Z,10Z,13Z,16Z,19Z)/14:0/16:0/16:0) (SMP0229755)

Organism: Homo sapiens
Category: Metabolite Pathway / Metabolic

## Summary
Cardiolipin (CL) is an important component of the inner mitochondrial membrane where it constitutes about 20% of the total lipid composition. It is essential for the optimal function of numerous enzymes that are involved in mitochondrial energy metabolism (Wikipedia). Cardiolipin biosynthesis occurs mainly in the mitochondria, but there also exists an alternative synthesis route for CDP-diacylglycerol that takes place in the endoplasmic reticulum. This second route may supplement this pathway. All membrane-localized enzymes are coloured dark green in the image. First, dihydroxyacetone phosphate (or glycerone phosphate) from glycolysis is used by the cytosolic enzyme glycerol-3-phosphate dehydrogenase [NAD(+)] to synthesize sn-glycerol 3-phosphate. Second, the mitochondrial outer membrane enzyme glycerol-3-phosphate acyltransferase esterifies an acyl-group to the sn-1 position of sn-glycerol 3-phosphate to form 1-acyl-sn-glycerol 3-phosphate (lysophosphatidic acid or LPA). Third, the enzyme 1-acyl-sn-glycerol-3-phosphate acyltransferase converts LPA into phosphatidic acid (PA or 1,2-diacyl-sn-glycerol 3-phosphate) by esterifying an acyl-group to the sn-2 position of the glycerol backbone. PA is then transferred to the inner mitochondrial membrane to continue cardiolipin synthesis. Fourth, magnesium-dependent phosphatidate cytidylyltransferase catalyzes the conversion of PA into CDP-diacylglycerol. Fifth, CDP-diacylglycerol--glycerol-3-phosphate 3-phosphatidyltransferase synthesizes phosphatidylglycerophosphate (PGP). Sixth, phosphatidylglycerophosphatase and protein-tyrosine phosphatase dephosphorylates PGP to form phosphatidylglycerol (PG). Last, cardiolipin synthase catalyzes the synthesis of cardiolipin by transferring a phosphatidyl group from a second CDP-diacylglycerol to PG. It requires a divalent metal cation cofactor.

## Proteins
Glycerol-3-phosphate dehydrogenase [NAD(+)], cytoplasmic (GPD1, P21695); 1-Acyl-sn-glycerol-3-phosphate acyltransferase epsilon (AGPAT5, Q9NUQ2); Phosphatidate cytidylyltransferase 2 (CDS2, O95674); CDP-diacylglycerol--glycerol-3-phosphate 3-phosphatidyltransferase, mitochondrial (PGS1, Q32NB8); Phosphatidylglycerophosphatase and protein-tyrosine phosphatase 1 (PTPMT1, Q8WUK0); Cardiolipin synthase (CRLS1, Q9UJA2); Glycerol-3-phosphate acyltransferase

## Genes in the diagram
GPAM

## Metabolites
CDP-DG(16:0/16:0); Clupanodonoyl-CoA; Coenzyme A; Cytidine monophosphate; Cytidine triphosphate; Dihydroxyacetone phosphate; Glycerol 3-phosphate; Hydrogen Ion; LysoPA(22:5(7Z,10Z,13Z,16Z,19Z)/0:0); NAD; NADH; PA(22:5(7Z,10Z,13Z,16Z,19Z)/14:0); PG(16:0/16:0); Phosphate; Pyrophosphate; Tetradecanoyl-CoA ; Water

## Reactions among these elements
1. Dihydroxyacetone phosphate + NADH => Glycerol 3-phosphate + NAD; catalysed by Glycerol-3-phosphate dehydrogenase [NAD(+)], cytoplasmic (GPD1)
2. Clupanodonoyl-CoA + Glycerol 3-phosphate => Coenzyme A + LysoPA(22:5(7Z,10Z,13Z,16Z,19Z)/0:0); catalysed by Glycerol-3-phosphate acyltransferase (GPAM)

## References
PMID 16678169, PMID 21173190, PMID 22409430, PMID 18238778, PMID 16460752, PMID 24549054, PMID 7772607, PMID 14702039, PMID 17974005